762209.0 (lanl/friendlyNets): ubiquinol-8 biosynthesis (eukaryotic)
Organism: Bifidobacterium callitrichos
3 reactions.
The model file names no subsystems; reactions are grouped by the subsystem or pathway that their identifiers have in BiGG, VMH, KEGG or MetaCyc, so a group may be only a fragment of its pathway.

- NADPH + O2 + H+ + 3-Octaprenyl-4-hydroxybenzoate → 3,4-dihydroxy-5-all-trans-octaprenylbenzoate + H2O + NADP in the cytosol. RXN-9277 (EC 1.14.13.-), no gene assigned.
- S-Adenosyl-L-methionine + 3,4-dihydroxy-5-all-trans-octaprenylbenzoate → S-Adenosyl-homocysteine + H+ + 3-(3,7,11,15,19,23-octamethyltetracosa-2,6,10,14,18,22-hexaenyl) -4-hydroxy-5-methoxy-benzoic acid in the cytosol. 3-octaprenyl-4,5-dihydroxybenzoate methyltransferase (EC 2.1.1.114), no gene assigned.
- 3-(3,7,11,15,19,23-octamethyltetracosa-2,6,10,14,18,22-hexaenyl) -4-hydroxy-5-methoxy-benzoic acid + H+ → CO2 + 2-Octaprenyl-6-methoxyphenol in the cytosol. RXN-9283 (EC 4.1.1.-), no gene assigned.